KBase model GCF_000009065.1, a genome-scale metabolic model of Yersinia pestis CO92: subsystems with one or two reactions
The model file names no subsystems; reactions are grouped by the subsystem or pathway that their identifiers have in BiGG, VMH, KEGG or MetaCyc, so a group may be only a fragment of its pathway.

Cysteine Metabolism
1. Sulfate adenyltransferase (rxn09240_c0)
   H2O + ATP + GTP + Sulfate <-> Phosphate + PPi + GDP + H+ + APS  (cytosol)
   Genes: cysD and cysN
2. O3-acetyl-L-serine:thiosulfate 2-amino-2-carboxyethyltransferase (reducing, L-cysteine-forming) (rxn05733_c0), EC 2.5.1.47, 2.5.1.49
   H2S2O3 + O-Acetyl-L-serine + trdrd -> Acetate + H+ + Sulfite + L-Cysteine + trdox  (cytosol)
   Genes: cysK

S-adenosyl-L-methionine cycle I
1. S-ribosylhomocysteine lyase (rxn05958_c0), EC 4.4.1.21
   S-Ribosylhomocysteine -> Homocysteine + 4-5-dihydroxy-2-3-pentanedione  (cytosol)
   Genes: luxS

glycerol-3-phosphate to cytochrome bo oxidase electron transfer
1. sn-glycerol 3-phosphate:ubiquinone-8 oxidoreductase (rxn08556_c0), EC 1.1.5.3, 1.1.99.5
   Glycerol-3-phosphate + Ubiquinone-8 -> Glycerone-phosphate + Ubiquinol-8  (cytosol)
   Genes: glpD or (glpA and glpB)
2. anaerobic glycerol-3-phosphate dehydrogenase (rxn08558_c0), EC 1.1.5.3, 1.1.99.5
   Glycerol-3-phosphate + 2-Demethylmenaquinone 8 -> Glycerone-phosphate + 2-Demethylmenaquinol 8  (cytosol)
   Genes: glpD or (glpA and glpB)

superpathway of (Kdo)2-lipid A biosynthesis
1. D-arabinose-5-phosphate aldose-ketose-isomerase (rxn01117_c0), EC 5.3.1.13
   D-Arabinose5-phosphate <-> D-Ribulose5-phosphate  (cytosol)
   Genes: kdsD

(aminomethyl)phosphonate degradation
1. diphosphate phosphohydrolase (rxn00001_c0), EC 3.6.1.1
   H2O + PPi -> 2 Phosphate + H+  (cytosol)
   Genes: ppa

Lipid A-core biosynthesis (E. coli K-12)
1. heptosyltransferase I (LPS core synthesis) (rxn08710_c0), EC 2.4.-.-
   3 H+ + kdo2-lipid a + ADP-L-glycero-D-manno-heptose <-> ADP + heptosyl-kdo2-lipidA  (cytosol)
   Genes: rfaC
2. heptosyltransferase II (LPS core synthesis) (rxn08711_c0), EC 2.-.-.-
   ADP-L-glycero-D-manno-heptose + heptosyl-kdo2-lipidA <-> ADP + heptosyl-heptosyl-kdo2-lipidA  (cytosol)
   Genes: rfaF

spermine and spermidine degradation I
1. Spermidine acetyltransferase (rxn09264_c0), EC 2.3.1.57
   Acetyl-CoA + Spermidine -> CoA + H+ + N1-Acetylspermidine  (cytosol)
   Genes: speG

Purine and Pyrimidine Biosynthesis
1. dihydroorotic acid (menaquinone-8) (rxn08336_c0), EC 1.3.3.1
   S-Dihydroorotate + Menaquinone 8 -> Orotate + Menaquinol 8  (cytosol)
   Genes: pyrD

glycerol degradation I
1. glycerol transport in/out via diffusion reversible (rxn05581_c0)
   Glycerol [cytosol] <-> Glycerol [extracellular space]
   Genes: YPO_RS01495

Butirosin and neomycin biosynthesis
1. FMNH2:NAD+ oxidoreductase (rxn03974_c0), EC 1.5.1.-, 1.5.1.29, 1.5.1.39
   NADH + FMN + 2 H+ -> NAD + FMNH2  (cytosol)
   Genes: ssuE

Teichoic acid biosynthesis
1. trans-hexaprenyltranstransferase (rxn03891_c0), EC 2.5.1.-, 2.5.1.30
   Isopentenyldiphosphate + all-trans-Hexaprenyl diphosphate -> PPi + H+ + all-trans-Heptaprenyl diphosphate  (cytosol)
   Genes: ispB

superpathway of phospholipid biosynthesis I (bacteria)
1. acyl-CoA:sn-glycerol-3-phosphate 1-O-acyltransferase (rxn10204_c0), EC 2.3.1.15
   Glycerol-3-phosphate + strcoa -> CoA + 1-octadecanoyl-sn-glycerol 3-phosphate  (cytosol)
   Genes: plsB or (plsY and plsX)

Carbon fixation in photosynthetic organisms
1. Sedoheptulose 1,7-bisphosphate D-glyceraldehyde-3-phosphate-lyase (rxn01334_c0), EC 4.1.2.-, 4.1.2.13
   Sedoheptulose 1,7-bisphosphate <-> Glycerone-phosphate + D-Erythrose4-phosphate  (cytosol)
   Genes: fbaA
2. D-Fructose 6-phosphate:D-glyceraldehyde-3-phosphate glycolaldehyde transferase (rxn00785_c0), EC 2.2.1.1
   D-fructose-6-phosphate + Glyceraldehyde3-phosphate <-> D-Xylulose5-phosphate + D-Erythrose4-phosphate  (cytosol)
   Genes: tkt or YPO_RS17525 or YPO_RS17530

Peptidoglycan Metabolism
1. Undecaprenyl-diphospho-N-acetylmuramoyl-(N-acetylglucosamine)- (rxn03406_c0), EC 6.3.1.2
   ATP + NH3 + Undecaprenyl-diphospho-N-acetylmuramoyl-(N-acetylglucosamine)-L-alanyl-D-glutamyl-L-lysyl-D-alanyl-D-alanine -> ADP + Phosphate + H+ + Undecaprenyl-diphospho-N-acetylmuramoyl-(N-acetylglucosamine)-L-alanyl-D-glutaminyl-L-lysyl-D-alanyl-D-alanine  (cytosol)
   Genes: glnA

Synthesis and degradation of ketone bodies
1. acetyl-CoA:acetoacetyl-CoA C-acetyltransferase (thioester-hydrolysing, carboxymethyl-forming) (rxn01454_c0), EC 2.3.3.10, 4.1.3.5
   H2O + Acetyl-CoA + Acetoacetyl-CoA -> CoA + H+ + HMG-CoA  (cytosol)
   Genes: YPO_RS08275
2. (S)-3-hydroxy-3-methylglutaryl-CoA acetoacetate-lyase (acetyl-CoA-forming) (rxn00991_c0), EC 4.1.3.4
   HMG-CoA <-> Acetyl-CoA + Acetoacetate  (cytosol)
   Genes: ripC

Lipoic acid metabolism
1. ATP:lipoate adenylyltransferase (rxn07584_c0), EC 2.7.7.63
   ATP + Lipoate <-> PPi + Lipoyl-AMP  (cytosol)
   Genes: lplA

L-idonate degradation
1. D-Gluconate:NADP+ 5-oxidoreductase (rxn01278_c0), EC 1.1.1.69
   NADP + GLCN <-> NADPH + H+ + 5-Dehydrogluconate  (cytosol)
   Genes: idnO

superoxide radicals degradation
1. Superoxide:superoxide oxidoreductase (rxn00206_c0), EC 1.15.1.1
   2 H+ + 2 O2- -> O2 + H2O2  (cytosol)
   Genes: sodA or sodB or sodC

Tryptophan metabolism
1. L-Tryptophan decarboxy-lyase (rxn00484_c0), EC 4.1.1.105, 4.1.1.28
   L-Tryptophan + H+ -> CO2 + Tryptamine  (cytosol)
   Genes: YPO_RS06975
2. 3-(indol-3-yl)pyruvate carboxy-lyase [(2-indol-3-yl)acetaldehyde-forming] (rxn01450_c0), EC 4.1.1.43, 4.1.1.74
   H+ + Indolepyruvate -> CO2 + Indoleacetaldehyde  (cytosol)
   Genes: YPO_RS06975

superpathway of chorismate metabolism
1. GTP 7,8-8,9-dihydrolase (rxn00299_c0), EC 3.5.4.16
   H2O + GTP -> Formate + H+ + 7,8-Dihydroneopterin 3'-triphosphate  (cytosol)
   Genes: folE
2. 1,4-dihydroxy-2-naphthoate octaprenyltransferase (rxn08333_c0), EC 2.5.1.74
   1-4-Dihydroxy-2-naphthoate + Farnesylfarnesylgeraniol -> CO2 + PPi + 2-Demethylmenaquinol 8  (cytosol)

Citric Acid Cycle
1. fumarate reductase (rxn08527_c0), EC 1.3.99.1
   Fumarate + Menaquinol 8 <-> Succinate + Menaquinone 8  (cytosol)
   Genes: (sdhA and frdA) or (sdhD and frdD and sdhC and frdC) or (sdhA and frdA and YPO_RS06545 and YPO_RS02795)
2. fumarate reductase (rxn08528_c0), EC 1.3.99.1
   Fumarate + 2-Demethylmenaquinol 8 <-> Succinate + 2-Demethylmenaquinone 8  (cytosol)
   Genes: (sdhA and frdA) or (sdhC and sdhD and frdC and frdD) or (YPO_RS06545 and frdA and sdhA and YPO_RS02795)

Polyketide sugar unit biosynthesis
1. dTDP-4-amino-4,6-dideoxy-D-glucose:2-oxoglutarate aminotransferase (rxn01999_c0), EC 2.6.1.33
   2-Oxoglutarate + dTDP-4-amino-4,6-dideoxy-D-glucose <-> L-Glutamate + dTDP-4-oxo-6-deoxy-D-glucose  (cytosol)
   Genes: rffA

Oxidoreduction of electron transfer metabolites
1. NADH dehydrogenase (ubiquinone-8 & 3.5 protons) (rxn10122_c0), EC 1.6.5.3
   NADH [cytosol] + 4.5 H+ [cytosol] + Ubiquinone-8 [cytosol] <-> NAD [cytosol] + 3.5 H+ [extracellular space] + Ubiquinol-8 [cytosol]
   Genes: nuoK and nuoH and nuoI and YPO_RS13755 and nuoJ and nuoC and nuoM and nuoG and nuoF and nuoE and nuoL and YPO_RS13750 and nuoN

rubber biosynthesis
1. Farnesyl diphosphate:Isopentenyl diphosphate farnesyl cistransferase (rxn03843_c0), EC 2.5.1.-
   Isopentenyldiphosphate + Farnesyldiphosphate -> PPi + H+ + trans,trans,cis-Geranylgeranyl diphosphate  (cytosol)
   Genes: ispU

Alanine and Aspartate Metabolism
1. D-Amino acid dehydrogenase (rxn08291_c0), EC 1.4.99.1
   H2O + FAD + H+ + D-Alanine <-> NH3 + Pyruvate + FADH2  (cytosol)
   Genes: YPO_RS11725

Lipids
1. acyl-CoA dehydrogenase (hexadecanoyl-CoA) (rxn05732_c0)
   NADH + H+ + (2E)-Hexadecenoyl-CoA -> NAD + Palmitoyl-CoA  (cytosol)
   Genes: fadE

heterolactic fermentation
1. rxn11040 (rxn11040_c0), EC 1.1.1.343, 1.1.1.44
   NAD + 6-Phospho-D-gluconate <-> NADH + CO2 + D-Ribulose5-phosphate  (cytosol)
   Genes: gndA

ATP biosynthesis
1. F(1)-ATPase (rxn10042_c0), EC 3.6.3.14, 7.1.2.2
   ADP [cytosol] + Phosphate [cytosol] + 4 H+ [extracellular space] <-> H2O [cytosol] + ATP [cytosol] + 3 H+ [cytosol]
   Genes: atpI and atpH and YPO_RS21710 and atpD and atpG and atpA

Carbohydrates and related molecules
1. 6-phospho-beta-glucosidase (rxn09992_c0)
   H2O + Salicin-6P -> D-glucose-6-phosphate + Saligenin  (cytosol)
   Genes: YPO_RS07275
2. (R,R)-tartrate carboxy-lyase (D-glycerate-forming) (rxn01285_c0), EC 4.1.1.73
   H+ + Tartrate -> CO2 + Glycerate  (cytosol)
   Genes: YPO_RS13475

adenosylcobalamin biosynthesis II (aerobic)
1. S-adenosyl-L-methionine:uroporphyrinogen-III C-methyltransferase (rxn05005_c0), EC 2.1.1.107
   S-Adenosyl-L-methionine + UroporphyrinogenIII <-> S-Adenosyl-homocysteine + H+ + Precorrin 1  (cytosol)
   Genes: cysG and cysG
2. S-adenosyl-L-methionine:precorrin-1 C-methyltransferase (rxn05006_c0), EC 2.1.1.107
   S-Adenosyl-L-methionine + Precorrin 1 <-> S-Adenosyl-homocysteine + Precorrin 2  (cytosol)
   Genes: cysG and cysG

D-Alanine metabolism
1. alanine racemase (rxn00283_c0), EC 5.1.1.1
   L-Alanine <-> D-Alanine  (cytosol)
   Genes: alr and alr
2. D-AlanineD-Alanine ligase (ADP-forming) (rxn00851_c0), EC 6.3.2.4
   ATP + 2 D-Alanine -> ADP + Phosphate + H+ + Ala-Ala  (cytosol)

superpathway of methylglyoxal degradation
1. D-lactate dehydrogenase (rxn08783_c0), EC 1.1.-.-, 1.1.2.4, 1.1.5.-
   D-Lactate + Ubiquinone-8 -> Pyruvate + Ubiquinol-8  (cytosol)
   Genes: dld and YPO_RS12640

aerobic respiration I (cytochrome c)
1. dihydronicotinamide adenine dinucleotide-coenzyme Q reductase (rxn08975_c0), EC 1.6.5.2, 1.6.5.3, 1.6.5.9
   NADH + H+ + Ubiquinone-8 -> NAD + Ubiquinol-8  (cytosol)
   Genes: YPO_RS09080
2. fumarate reductase complex (i.e. FRD, involved in anaerobic respiration, repressed in aerobic respiration) (rxn09272_c0), EC 1.3.5.1, 1.3.99.1
   Succinate + Ubiquinone-8 <-> Fumarate + Ubiquinol-8  (cytosol)
   Genes: (sdhA and frdA) or (sdhD and frdD and sdhC and frdC) or (YPO_RS06545 and frdA and sdhA and YPO_RS02795)

ophiobolin F biosynthesis
1. geranylgeranyl-diphosphate:isopentenyl-diphosphate transtransferase (rxn05287_c0), EC 2.5.1.81
   Isopentenyldiphosphate + Geranylgeranyl diphosphate -> PPi + H+ + pendp  (cytosol)
   Genes: ispB

enterobacterial common antigen biosynthesis
1. UDP-N-acetyl-D-glucosamine:undecaprenyl-phosphate N-acetyl-D-glucosamine phosphotransferase (rxn08040_c0), EC 2.7.8.33
   UDP-N-acetylglucosamine + Undecaprenylphosphate <-> UMP + Undecaprenyl diphospho N-acetyl-glucosamine  (cytosol)
   Genes: wecA

Quinone Biosynthesis
1. PPTT (rxn03892_c0), EC 2.5.1.-, 2.5.1.33
   Isopentenyldiphosphate + pendp -> PPi + H+ + all-trans-Hexaprenyl diphosphate  (cytosol)
   Genes: ispB

Selenocompound metabolism
1. ATP:selenide, water phosphotransferase (rxn02569_c0), EC 2.7.9.3
   H2O + ATP + Selenide <-> Phosphate + AMP + 2 H+ + Selenophosphate  (cytosol)
   Genes: selD

Benzoate degradation
1. 4-Carboxymuconolactone carboxy-lyase (rxn02483_c0), EC 4.1.1.44
   H+ + 4-Carboxymuconolactone -> CO2 + 3-oxoadipate-enol-lactone  (cytosol)
   Genes: YPO_RS19230
2. 4-oxalocrotonate tautomerase (rxn02788_c0), EC 5.3.2.-, 5.3.2.6
   2-Hydroxymuconate -> 4-Oxalocrotonate  (cytosol)
   Genes: YPO_RS21060

pyruvate fermentation to hexanol (engineered)
1. trans-2-hexenoyl-CoA  reductase (NAD+) (rxn10010_c0), EC 1.3.1.44
   NADH + H+ + (2E)-Hexenoyl-CoA -> NAD + Hexanoyl-CoA  (cytosol)
   Genes: fadE

pyruvate to cytochrome bo oxidase electron transfer
1. pyruvic (cytochrome b1) dehydrogenase (rxn09167_c0), EC 1.2.2.2, 1.2.5.1
   H2O + Pyruvate + Ubiquinone-8 -> CO2 + Acetate + Ubiquinol-8  (cytosol)
   Genes: poxB

long-chain fatty acid activation
1. acyl-coenzyme A ligase (rxn09449_c0), EC 6.2.1.3
   ATP + CoA + ocdca -> PPi + AMP + H+ + strcoa  (cytosol)
   Genes: fadD and YPO_RS03685
2. acyl-coenzyme A ligase (rxn05736_c0), EC 6.2.1.3
   ATP + CoA + Myristic acid -> PPi + AMP + H+ + Myristoyl-CoA  (cytosol)
   Genes: fadD and YPO_RS03685

Valine, leucine, and isoleucine metabolism
1. 3-Hydroxy-2-methylpropanoate:NAD+ oxidoreductase (rxn01480_c0), EC 1.1.1.31
   NAD + 3-Hydroxyisobutyrate <-> NADH + H+ + 3-Oxo-2-methylpropanoate  (cytosol)
   Genes: YPO_RS19225 or (fadJ and fadB)
2. 3-isopropylmalate dehydrogenase (rxn13022_c0)
   NAD + 2-Isopropylmalate -> NADH + CO2 + 4MOP  (cytosol)

Carbon fixation pathways in prokaryotes
1. Succinate:(acceptor) oxidoreductase (rxn00288_c0), EC 1.3.99.1
   Fumarate + FADH2 -> FAD + Succinate + H+  (cytosol)
   Genes: sdhC or sdhD or (sdhA and frdA and YPO_RS06545 and YPO_RS02795) or frdD or frdC

superpathway of cytosolic glycolysis (plants), pyruvate dehydrogenase and TCA cycle
1. 2-Oxoglutarate dehydrogenase complex (rxn08094_c0), EC 1.2.1.M9, 1.2.4.2, 1.8.1.4
   NAD + CoA + 2-Oxoglutarate <-> NADH + CO2 + Succinyl-CoA  (cytosol)
   Genes: sucA or odhB

Channel-type facilitator
1. potassium transport out via proton antiport (rxn05596_c0), EC 2.A.37.-.-
   H+ [extracellular space] + K+ [cytosol] <-> H+ [cytosol] + K+ [extracellular space]
   Genes: trkH or trkA

Inositol Metabolism
1. rxn03931 (rxn03931_c0), EC 3.7.1.-
   H2O + DKDI -> H+ + DKH  (cytosol)
   Genes: iolD

Nucleotide Metabolism
1. adenylate kinase (Inorganic triphosphate) (rxn10052_c0)
   AMP + Triphosphate <-> ADP + PPi  (cytosol)
   Genes: adk

arsenic detoxification (mammals)
1. arsenite transporter via uniport (rxn05507_c0)
   Arsenite [cytosol] <-> Arsenite [extracellular space]
   Genes: YPO_RS17690

Aminobenzoate degradation
1. 4-Nitrophenyl phosphate phosphohydrolase (rxn02166_c0), EC 3.1.3.1, 3.1.3.2, 3.1.3.41
   H2O + 4-Nitrophenyl phosphate -> Phosphate + PNP  (cytosol)
   Genes: phoA

superpathway of histidine, purine, and pyrimidine biosynthesis
1. (S)-dihydroorotate:quinone oxidoreductase (rxn08335_c0), EC 1.3.3.1, 1.3.5.2
   S-Dihydroorotate + Ubiquinone-8 -> Orotate + Ubiquinol-8  (cytosol)
   Genes: pyrD

Respiration
1. Ferredoxin:NADP+ oxidoreductase (rxn05937_c0), EC 1.18.1.2
   NADP + H+ + Reducedferredoxin <-> NADPH + Oxidizedferredoxin  (cytosol)
   Genes: fpr

sedoheptulose bisphosphate bypass
1. ATP:Sedoheptulose 7-phosphate 1-phosphotransferase (rxn01343_c0), EC 2.7.1.11
   ATP + Sedoheptulose7-phosphate <-> ADP + H+ + Sedoheptulose 1,7-bisphosphate  (cytosol)
   Genes: pfkA

Alternate Carbon
1. S-adenosyl-L-methionine:(E)-prop-1-ene-1,2,3-tricarboxylate 2'-O-methyltransferase (rxn04016_c0), EC 2.1.1.144
   S-Adenosyl-L-methionine + trans-Aconitate <-> S-Adenosyl-homocysteine + (E)-3-(Methoxycarbonyl)pent-2-enedioate  (cytosol)
   Genes: tam

superpathway of purine nucleotides de novo biosynthesis II
1. glycinamide ribonucleotide transformylase (rxn04783_c0), EC 2.1.2.-
   ATP + Formate + GAR -> ADP + Phosphate + H+ + N-Formyl-GAR  (cytosol)
   Genes: purT

pentose phosphate pathway (oxidative branch) I
1. D-glucose-6-phosphate:NADP+ 1-oxidoreductase (rxn00604_c0), EC 1.1.1.363, 1.1.1.49
   NADP + D-glucose-6-phosphate <-> NADPH + H+ + 6-phospho-D-glucono-1-5-lactone  (cytosol)
   Genes: zwf

Fatty acid activation
1. fatty-acid--CoA ligase (octadecenoate) (rxn09448_c0)
   ATP + CoA + octadecenoate -> PPi + AMP + Octadecenoyl-CoA  (cytosol)
   Genes: fadD and YPO_RS03685

L-lysine biosynthesis I
1. L-Aspartate-4-semialdehyde hydro-lyase (adding pyruvate and cyclizing) (rxn01644_c0), EC 4.2.1.52
   Pyruvate + L-Aspartate4-semialdehyde -> 2 H2O + H+ + Dihydrodipicolinate  (cytosol)

Fatty acid synthesis
1. b-ketoacyl synthetase (n-C18:1) (rxn10030_c0)
   15 NADPH + Acetyl-CoA + 22 H+ + 8 Malonyl-CoA -> 7 H2O + 15 NADP + 9 CoA + 8 CO2 + octadecenoate  (cytosol)

Threonine and Lysine Metabolism
1. diaminopimelate dehydrogenase (rxn10484_c0)
   NADPH + NH3 + 2 H+ + tetrahydrodipicolinate -> NADP + meso-2,6-Diaminopimelate  (cytosol)

L-leucine degradation I
1. 4-methyl-2-oxopentanoate:NAD+ oxidoreductase (CoA-mehtylpropanoylating) (rxn01207_c0), EC 1.2.1.25
   NAD + CoA + 4MOP -> NADH + CO2 + Isovaleryl-CoA  (cytosol)